Phosphotransferase system (PTS) - Arthrobacter sp. ATCC 21022
KEGG pathway arz02060
Organism: Arthrobacter sp. ATCC 21022 (Prokaryotes > Bacteria > Actinomycetota > Paenarthrobacter)
The steps and any description are KEGG's general ones. This genome's genes are matched to them by orthology.
Only part of this genome's gene assignments is listed here.
Class: Environmental Information Processing > Membrane transport

The phosphoenolpyruvate (PEP)-dependent phosphotransferase system (PTS) is a major mechanism used by bacteria for uptake of carbohydrates, particularly hexoses, hexitols, and disaccharides, where the source of energy is from PEP. The PTS consists of two general components, enzyme I (EI) and histidine phosphocarrier protein (HPr), and of membrane-bound sugar specific permeases (enzymes II). Each enzyme II (EII) complex consists of one or two hydrophobic integral membrane domains (domains C and D) and two hydrophilic domains (domains A and B). EII complexes may exist as distinct proteins or as a single multidomain protein. The PTS catalyzes the uptake of carbohydrates and their conversion into their respective phosphoesters during transport. There are four successive phosphoryl transfers in the PTS. Initial autophosphorylation of EI, using PEP as a substrate, is followed by transfer of the phosphoryl group from EI to HPr. EIIA catalyzes the self-phosphoryl transfer from HPr after which the phosphoryl group is transferred to histidine or cysteine residues of EIIB. The sugar is transported through the membrane-bound EIIC and is phosphorylated by the appropriate sugar-specific EIIB.

## Interactions and regulation (reference wiring, genes placed by orthology)
  AUT26_01260 [fruK] is linked to beta-D-Fructose 1,6-bisphosphate (relation type not given).
  Mannitol is linked to AUT26_18280 [mtlA] (relation type not given).
  AUT26_18280 [mtlA] is linked to D-Mannitol 1-phosphate (relation type not given).
  Ascorbate is linked to the complex of AUT26_09285 [ulaC] + AUT26_09280 [ulaB] (relation type not given).
  The complex of AUT26_09285 [ulaC] + AUT26_09280 [ulaB] is linked to L-Ascorbate 6-phosphate (relation type not given).

## Genes
  AUT26_01260: 1-phosphofructokinase [K00882; EC 2.7.1.56]
  AUT26_14065: PTS fructose transporter subunit IIA [K02768; EC 2.7.1.202]
  AUT26_01255: PTS lactose transporter subunit IIC [K02770; EC 2.7.1.202]
  AUT26_18280: PTS mannose transporter subunit IIA [K02800; EC 2.7.1.197]
  AUT26_09285: PTS ascorbate transporter subunit IIA [K02821; EC 2.7.1.194]
  AUT26_09280: PTS ascorbate transporter subunit IIB [K02822; EC 2.7.1.194]
  AUT26_18290: phosphoenolpyruvate--protein phosphotransferase [K08483; EC 2.7.3.9]
